Cardiolipin Biosynthesis CL(11:0/17:0/i-18:0/i-19:0) (SMP0185052)

Organism: Homo sapiens
Category: Metabolite Pathway / Metabolic

Summary:
Cardiolipin (CL) is an important component of the inner mitochondrial membrane where it constitutes about 20% of the total lipid composition. It is essential for the optimal function of numerous enzymes that are involved in mitochondrial energy metabolism (Wikipedia). Cardiolipin biosynthesis occurs mainly in the mitochondria, but there also exists an alternative synthesis route for CDP-diacylglycerol that takes place in the endoplasmic reticulum. This second route may supplement this pathway. All membrane-localized enzymes are coloured dark green in the image. First, dihydroxyacetone phosphate (or glycerone phosphate) from glycolysis is used by the cytosolic enzyme glycerol-3-phosphate dehydrogenase [NAD(+)] to synthesize sn-glycerol 3-phosphate. Second, the mitochondrial outer membrane enzyme glycerol-3-phosphate acyltransferase esterifies an acyl-group to the sn-1 position of sn-glycerol 3-phosphate to form 1-acyl-sn-glycerol 3-phosphate (lysophosphatidic acid or LPA). Third, the enzyme 1-acyl-sn-glycerol-3-phosphate acyltransferase converts LPA into phosphatidic acid (PA or 1,2-diacyl-sn-glycerol 3-phosphate) by esterifying an acyl-group to the sn-2 position of the glycerol backbone. PA is then transferred to the inner mitochondrial membrane to continue cardiolipin synthesis. Fourth, magnesium-dependent phosphatidate cytidylyltransferase catalyzes the conversion of PA into CDP-diacylglycerol. Fifth, CDP-diacylglycerol--glycerol-3-phosphate 3-phosphatidyltransferase synthesizes phosphatidylglycerophosphate (PGP). Sixth, phosphatidylglycerophosphatase and protein-tyrosine phosphatase dephosphorylates PGP to form phosphatidylglycerol (PG). Last, cardiolipin synthase catalyzes the synthesis of cardiolipin by transferring a phosphatidyl group from a second CDP-diacylglycerol to PG. It requires a divalent metal cation cofactor.

Proteins:
Glycerol-3-phosphate dehydrogenase [NAD(+)], cytoplasmic (GPD1, P21695); 1-Acyl-sn-glycerol-3-phosphate acyltransferase epsilon (AGPAT5, Q9NUQ2); Phosphatidate cytidylyltransferase 2 (CDS2, O95674); CDP-diacylglycerol--glycerol-3-phosphate 3-phosphatidyltransferase, mitochondrial (PGS1, Q32NB8); Phosphatidylglycerophosphatase and protein-tyrosine phosphatase 1 (PTPMT1, Q8WUK0); Cardiolipin synthase (CRLS1, Q9UJA2); Glycerol-3-phosphate acyltransferase

Genes in the diagram:
GPAM

Metabolites:
CDP-DG(i-18:0/i-19:0); Coenzyme A; Cytidine monophosphate; Cytidine triphosphate; Dihydroxyacetone phosphate; Glycerol 3-phosphate; Heptadecanoyl-CoA; Hydrogen Ion; NAD; NADH; PG(16:0/16:0); Phosphate; Pyrophosphate; Undecanoyl-CoA; Water

Reactions among these elements:
1. Dihydroxyacetone phosphate + NADH => Glycerol 3-phosphate + NAD; enzyme: Glycerol-3-phosphate dehydrogenase [NAD(+)], cytoplasmic (GPD1)

References:
PMID 16678169, PMID 21173190, PMID 22409430, PMID 16460752, PMID 24549054, PMID 7772607, PMID 14702039, PMID 17974005